Lactobacillus reuteri strain KLR3006 (Tjmoutinho/Lactobacillus): Lysine biosynthesis
Organism: Limosilactobacillus reuteri
7 reactions and 4 genes.
The model file names no subsystems; reactions are grouped by the subsystem or pathway that their identifiers have in BiGG, VMH, KEGG or MetaCyc, so a group may be only a fragment of its pathway.

reaction | equation | compartment | EC | gene rule | PMID
rxn01972_c: N6-Acetyl-LL-2,6-diaminoheptanedioate amidohydrolase | H2O + N-acetyl-LL-2,6-diaminopimelate ⇌ Acetate + LL-2,6-Diaminopimelate | cytosol | 3.5.1.47 | 1598_._307_._peg_._2019 | -
rxn01974_c: LL-2,6-Diaminoheptanedioate 2-epimerase | LL-2,6-Diaminopimelate ⇌ meso-2,6-Diaminopimelate | cytosol | 5.1.1.7 | 1598_._307_._peg_._2015 | -
rxn00313_c: meso-2,6-diaminoheptanedioate carboxy-lyase (L-lysine-forming) | H+ + meso-2,6-Diaminopimelate ⇌ CO2 + L-Lysine | cytosol | 4.1.1.20 | 1598_._307_._peg_._2017 | -
rxn02011_c: UDP-N-acetylmuramoyl-L-alanyl-D-glutamate:(L)-meso-2,6-diaminoheptanedioate gamma-ligase (ADP-forming) | ATP + meso-2,6-Diaminopimelate + UDP-N-acetylmuramoyl-L-alanyl-D-glutamate → ADP + Phosphate + H+ + UDP-N-acetylmuramoyl-L-alanyl-D-gamma-glutamyl-meso-2-6-diaminopimelate | cytosol | 6.3.2.13 | - | -
rxn03164_c: UDP-N-acetylmuramoyl-L-alanyl-D-glutamyl-meso-2,6-diaminoheptanedioate:D-alanyl-D-alanine ligase(ADP-forming) | ATP + Ala-Ala + UDP-N-acetylmuramoyl-L-alanyl-D-gamma-glutamyl-meso-2-6-diaminopimelate → ADP + Phosphate + H+ + UDP-N-acetylmuramoyl-L-alanyl-D-glutamyl-6-carboxy-L-lysyl-D-alanyl- D-alanine | cytosol | 6.3.2.10, 6.3.2.15 | - | -
rxn03012_c: rxn03012 | L-2-Amino-6-oxopimelate → H2O + H+ + tetrahydrodipicolinate | cytosol | 3.5.99.- | - | -
rxn03030_c: Acetyl-CoA:L-2,3,4,5-tetrahydrodipicolinate N2-acetyltransferase | H2O + Acetyl-CoA + tetrahydrodipicolinate ⇌ CoA + L-2-Acetamido-6-oxopimelate | cytosol | 2.3.1.89 | 1598_._307_._peg_._2018 | -